Fatty Acid Metabolism in an organism or community that the file does not name
Subsystem of lane122s000536_megahit (franciscozorrilla/soil_auxo), a genome-scale metabolic model of an organism or community that the file does not name. It holds 7 reactions and 1 gene.
The model file names no subsystems; reactions are grouped by the subsystem or pathway that their identifiers have in BiGG, VMH, KEGG or MetaCyc, so a group may be only a fragment of its pathway.

- FAD + Tetradecenoyl-CoA (n-C14:1CoA) <-> FADH2 + Trans cis tetradeca 2 7 dienoyl CoA in the cytosol. Acyl CoA dehydrogenase  cis tetradec 7 enoyl CoA, no gene assigned.
- Acetyl-CoA + 8 H+ + 3 Malonyl CoA + 6 NADPH -> 3 CO2 + 4 CoA + 2 H2O + 6 NADP+ + Octanoate (n-C8:0) in the cytosol. Fatty acid synthase  n C80   lumped reaction (EC 2.3.1.85), encoded by k141_187_flag_1_multi_179_9925_len_288454_58.
- 3 H+ + Malonyl CoA + 2 NADPH + Octanoate (n-C8:0) -> CO2 + CoA + Decanoate (n-C10:0) + H2O + 2 NADP+ in the cytosol. Fatty acid synthase  n C100 (EC 2.3.1.85), encoded by k141_187_flag_1_multi_179_9925_len_288454_58.
- Decanoate (n-C10:0) + 3 H+ + Malonyl CoA + 2 NADPH -> CO2 + CoA + Dodecanoate (n-C12:0) + H2O + 2 NADP+ in the cytosol. Fatty acid synthase  n C120 (EC 2.3.1.85), encoded by k141_187_flag_1_multi_179_9925_len_288454_58.
- Dodecanoate (n-C12:0) + 3 H+ + Malonyl CoA + 2 NADPH -> CO2 + CoA + H2O + 2 NADP+ + Tetradecanoate (n-C14:0) in the cytosol. Fatty acid synthase  n C140 (EC 2.3.1.85), encoded by k141_187_flag_1_multi_179_9925_len_288454_58.
- 3 H+ + Malonyl CoA + 2 NADPH + Tetradecanoate (n-C14:0) -> CO2 + CoA + H2O + Hexadecanoate (n-C16:0) + 2 NADP+ in the cytosol. Fatty acid synthase  n C160 (EC 2.3.1.85), encoded by k141_187_flag_1_multi_179_9925_len_288454_58.
- 3 H+ + Hexadecanoate (n-C16:0) + Malonyl CoA + 2 NADPH -> CO2 + CoA + H2O + 2 NADP+ + Octadecanoate (n-C18:0) in the cytosol. Fatty acid synthase  n C180 (EC 2.3.1.85), encoded by k141_187_flag_1_multi_179_9925_len_288454_58.